Pathway: Metabolic pathways - Ectopseudomonas mendocina NK-01 (part 6 of 9)
KEGG pathway pmk01100
Organism: Ectopseudomonas mendocina NK-01 (Prokaryotes > Bacteria > other Gammaproteobacteria > Ectopseudomonas)
The steps and any description are KEGG's general ones. This genome's genes are matched to them by orthology.

C1-unit interconversion, prokaryotes (module M00140, partly present)
Step 3: 5,10-Methenyltetrahydrofolate <=> 10-Formyltetrahydrofolate. 5,10-Methenyltetrahydrofolate + H2O <=> 10-Formyltetrahydrofolate + H+ (R01655, EC 3.5.4.9). Catalysed by methylenetetrahydrofolate dehydrogenase (NADP+) / methenyltetrahydrofolate cyclohydrolase: MDS_2148.
Step 4: 10-Formyltetrahydrofolate <=> Tetrahydrofolate. Reaction R00943. No gene is listed for this step.

Isoleucine biosynthesis, pyruvate => 2-oxobutanoate (module M00535, partly present)
Step 1: Pyruvate <=> (R)-2-Methylmalate. Reaction R07399. No gene is listed for this step.
Step 2: (R)-2-Methylmalate <=> 2-Methylmaleate. (R)-2-Methylmalate <=> 2-Methylmaleate + H2O (R03896, EC 4.2.1.35). Catalysed by 3-isopropylmalate/(R)-2-methylmalate dehydratase large subunit: MDS_1995, MDS_2818; 3-isopropylmalate/(R)-2-methylmalate dehydratase small subunit: MDS_1996, MDS_2819.
Step 3: 2-Methylmaleate <=> D-erythro-3-Methylmalate. 2-Methylmaleate + H2O <=> D-erythro-3-Methylmalate (R03898, EC 4.2.1.35). Catalysed by 3-isopropylmalate/(R)-2-methylmalate dehydratase large subunit: MDS_1995, MDS_2818; 3-isopropylmalate/(R)-2-methylmalate dehydratase small subunit: MDS_1996, MDS_2819.
Step 4: D-erythro-3-Methylmalate <=> 2-Oxobutanoate. 2-Oxobutanoate + CO2 + NADH + H+ <=> D-erythro-3-Methylmalate + NAD+ (R00994, EC 1.1.1.85). Catalysed by 3-isopropylmalate dehydrogenase: MDS_1997.

Thiamine salvage pathway, HMP/HET => TMP (module M00899, partly present)
Step 1: 5-(2-Hydroxyethyl)-4-methylthiazole <=> 4-Methyl-5-(2-phosphooxyethyl)thiazole. Reaction R04448. No gene is listed for this step.
Step 2: New starting compound: 4-Amino-5-hydroxymethyl-2-methylpyrimidine <=> 4-Amino-2-methyl-5-(phosphooxymethyl)pyrimidine. ATP + 4-Amino-5-hydroxymethyl-2-methylpyrimidine <=> ADP + 4-Amino-2-methyl-5-(phosphooxymethyl)pyrimidine (R03471, EC 2.7.1.49). Catalysed by hydroxymethylpyrimidine/phosphomethylpyrimidine kinase: MDS_4077.
Step 3: 4-Amino-2-methyl-5-(phosphooxymethyl)pyrimidine <=> 4-Amino-5-hydroxymethyl-2-methylpyrimidine diphosphate. Reaction R04509 (MDS_4077), as in step 7 of module M00895.
Step 4: 4-Amino-5-hydroxymethyl-2-methylpyrimidine diphosphate + 4-Methyl-5-(2-phosphooxyethyl)thiazole <=> Thiamin monophosphate. 4-Amino-5-hydroxymethyl-2-methylpyrimidine diphosphate + 4-Methyl-5-(2-phosphooxyethyl)thiazole <=> Diphosphate + Thiamin monophosphate (R03223, EC 2.5.1.3). Catalysed by thiamine-phosphate pyrophosphorylase: MDS_4078.

Methionine degradation (module M00035, partly present)
Step 1: L-Methionine <=> S-Adenosyl-L-methionine. Orthophosphate + Diphosphate + S-Adenosyl-L-methionine <=> ATP + L-Methionine + H2O (R00177, EC 2.5.1.6). Catalysed by S-adenosylmethionine synthetase: MDS_0488.
Step 2: S-Adenosyl-L-methionine <=> S-Adenosyl-L-homocysteine. Reaction R04858. No gene is listed for this step.
Step 3: S-Adenosyl-L-homocysteine <=> L-Homocysteine. S-Adenosyl-L-homocysteine + H2O <=> Adenosine + L-Homocysteine (R00192, EC 3.13.2.1). Catalysed by adenosylhomocysteinase: MDS_0481.
Step 4: L-Serine + L-Homocysteine <=> L-Cystathionine. Reaction R01290. No gene is listed for this step.

Acylglycerol degradation (module M00098, partly present)
Step 1: Triacylglycerol <=> 1,2-Diacyl-sn-glycerol. Triacylglycerol + H2O <=> 1,2-Diacyl-sn-glycerol + Fatty acid (R02250, EC 3.1.1.3). Catalysed by triacylglycerol lipase: MDS_0330, MDS_2672, MDS_3099.
Step 2: 1,2-Diacyl-sn-glycerol <=> 1-Acylglycerol. 1,2-Diacyl-sn-glycerol + H2O <=> 1-Acylglycerol + Fatty acid (R02687, EC 3.1.1.3). Catalysed by triacylglycerol lipase: MDS_0330, MDS_2672, MDS_3099.
Step 3: 1-Acylglycerol <=> Glycerol. Reaction R01351. No gene is listed for this step.

Galactose degradation, Leloir pathway, galactose => alpha-D-glucose-1P (module M00632, partly present)
Step 1: D-Galactose <=> alpha-D-Galactose (R10619, EC 5.1.3.3). Catalysed by aldose 1-epimerase: MDS_3633.
Step 2: alpha-D-Galactose <=> alpha-D-Galactose 1-phosphate. Reaction R01092. No gene is listed for this step.
Step 3: alpha-D-Galactose 1-phosphate + UDP-glucose <=> UDP-alpha-D-galactose + D-Glucose 1-phosphate. Reaction R00955. No gene is listed for this step.
Step 4: UDP-alpha-D-galactose <=> UDP-glucose. UDP-glucose <=> UDP-alpha-D-galactose (R00291, EC 5.1.3.2). Catalysed by UDP-glucose 4-epimerase: MDS_0100, MDS_4258.

Glycogen degradation, glycogen => glucose-6P (module M00855, partly present)
Step 1: Starch <=> D-Glucose 1-phosphate. Starch + Orthophosphate <=> Amylose + D-Glucose 1-phosphate (R02111, EC 2.4.1.1). Catalysed by glycogen phosphorylase: MDS_2444; 4-alpha-glucanotransferase: MDS_2455.
Step 2: D-Glucose 1-phosphate <=> D-Glucose 6-phosphate (R08639, EC 5.4.2.2). Catalysed by phosphomannomutase / phosphoglucomutase: MDS_4709.

GDP-DDmanHep biosynthesis, sedoheptulose-7P => GDP-DDmanHep (module M01028, partly present)
Step 1: Sedoheptulose 7-phosphate <=> D-glycero-alpha-D-manno-Heptose 7-phosphate (R09769, EC 5.3.1.28). Catalysed by D-sedoheptulose 7-phosphate isomerase: MDS_0997, MDS_1264.
Step 2: D-glycero-alpha-D-manno-Heptose 7-phosphate <=> D-glycero-alpha-D-manno-Heptose 1,7-bisphosphate. Reaction R09770. No gene is listed for this step.
Step 3: D-glycero-alpha-D-manno-Heptose 1,7-bisphosphate <=> D-glycero-alpha-D-manno-Heptose 1-phosphate. D-glycero-alpha-D-manno-Heptose 1,7-bisphosphate + H2O <=> D-glycero-alpha-D-manno-Heptose 1-phosphate + Orthophosphate (R09771, EC 3.1.3.83). Catalysed by D-glycero-D-manno-heptose 1,7-bisphosphate phosphatase: MDS_0040.
Step 4: D-glycero-alpha-D-manno-Heptose 1-phosphate <=> GDP-D-glycero-alpha-D-manno-heptose. Reaction R09772. No gene is listed for this step.

Dimethylsulfoniopropionate (DMSP) degradation, demethylation pathway, DMSP => methanethiol (module M00990, partly present)
Step 1: S,S-Dimethyl-beta-propiothetin <=> 3-(Methylthio)propanoate. Reaction R10333. No gene is listed for this step.
Step 2: 3-(Methylthio)propanoate <=> 3-(Methylthio)propanoyl-CoA. ATP + 3-(Methylthio)propanoate + CoA <=> AMP + Diphosphate + 3-(Methylthio)propanoyl-CoA (R10820, EC 6.2.1.44). Catalysed by 3-(methylthio)propionyl---CoA ligase: MDS_4122.
Step 3: 3-(Methylthio)propanoyl-CoA <=> 3-(Methylthio)acryloyl-CoA. 3-(Methylthio)propanoyl-CoA + Acceptor <=> 3-(Methylthio)acryloyl-CoA + Reduced acceptor (R11130, EC 1.3.99.41). Catalysed by 3-(methylsulfanyl)propanoyl-CoA dehydrogenase: MDS_0439, MDS_4124, MDS_4398, MDS_4400.
Step 4: 3-(Methylthio)acryloyl-CoA <=> Methanethiol + Acetaldehyde. Reaction R10936. No gene is listed for this step.

Further reactions
- (25R)-3alpha,7alpha,12alpha-Trihydroxy-5beta-cholestan-26-oyl-CoA <=> (25S)-3alpha,7alpha,12alpha-Trihydroxy-5beta-cholestan-26-oyl-CoA (R08734, EC 5.1.99.4). Catalysed by alpha-methylacyl-CoA racemase: MDS_3248.
- (25R)-3alpha,7alpha-Dihydroxy-5beta-cholestanoyl-CoA <=> (25S)-3alpha,7alpha-Dihydroxy-5beta-cholestanoyl-CoA (R08739, EC 5.1.99.4). Catalysed by alpha-methylacyl-CoA racemase: MDS_3248.
- 3-Hydroxypropionyl-CoA <=> Propenoyl-CoA. 3-Hydroxypropionyl-CoA <=> Propenoyl-CoA + H2O (R03045, EC 4.2.1.17). Catalysed by enoyl-CoA hydratase: MDS_2861; 3-hydroxyacyl-CoA dehydrogenase / enoyl-CoA hydratase / 3-hydroxybutyryl-CoA epimerase: MDS_2116; 3-hydroxyacyl-CoA dehydrogenase / enoyl-CoA hydratase / 3-hydroxybutyryl-CoA epimerase / enoyl-CoA isomerase: MDS_1633.
- Propenoyl-CoA <=> Propanoyl-CoA. Propanoyl-CoA + NADP+ <=> Propenoyl-CoA + NADPH + H+ (R00919, EC 1.3.1.-). Catalysed by acrylyl-CoA reductase (NADPH): MDS_2233.
- (3S)-Citramalyl-CoA <=> Acetyl-CoA + Pyruvate (R00237, EC 4.1.3.25). Catalysed by (S)-citramalyl-CoA lyase: MDS_3403.
- 3-Oxo-OPC8-CoA <=> OPC6-CoA. OPC6-CoA + Acetyl-CoA <=> CoA + 3-Oxo-OPC8-CoA (R07891, EC 2.3.1.16). Catalysed by acetyl-CoA acyltransferase: MDS_1634, MDS_3526.
- 3-Oxo-OPC6-CoA <=> OPC4-CoA. OPC4-CoA + Acetyl-CoA <=> CoA + 3-Oxo-OPC6-CoA (R07895, EC 2.3.1.16). Catalysed by acetyl-CoA acyltransferase: MDS_1634, MDS_3526.
- 3-Oxo-OPC4-CoA <=> (+)-7-Isojasmonic acid CoA. (+)-7-Isojasmonic acid CoA + Acetyl-CoA <=> CoA + 3-Oxo-OPC4-CoA (R07899, EC 2.3.1.16). Catalysed by acetyl-CoA acyltransferase: MDS_1634, MDS_3526.
- (R)-3-Hydroxybutanoyl-CoA <=> Crotonoyl-CoA. (R)-3-Hydroxybutanoyl-CoA <=> Crotonoyl-CoA + H2O (R03027, EC 4.2.1.55). Catalysed by 3-hydroxybutyryl-CoA dehydratase: MDS_1551.
- 2-Oxoglutarate <=> L-Glutamate. L-Glutamate + NADP+ + H2O <=> 2-Oxoglutarate + Ammonia + NADPH + H+ (R00248, EC 1.4.1.13, 1.4.1.4). Catalysed by glutamate dehydrogenase (NADP+): MDS_3091; glutamate synthase (NADPH) large chain: MDS_0587; glutamate synthase (NADPH) small chain: MDS_0589.
- D-Erythrose 4-phosphate + Glycerone phosphate <=> Sedoheptulose 1,7-bisphosphate. Sedoheptulose 1,7-bisphosphate <=> Glycerone phosphate + D-Erythrose 4-phosphate (R01829, EC 4.1.2.13). Catalysed by fructose-bisphosphate aldolase, class II: MDS_0497.
- 5'-Methylthioadenosine <=> S-Methyl-5-thio-D-ribose 1-phosphate. 5'-Methylthioadenosine + Orthophosphate <=> Adenine + S-Methyl-5-thio-D-ribose 1-phosphate (R01402, EC 2.4.2.28). Catalysed by purine-nucleoside/S-methyl-5'-thioadenosine phosphorylase / adenosine deaminase: MDS_1058.
- S-Methyl-5-thio-D-ribose 1-phosphate <=> S-Methyl-5-thio-D-ribulose 1-phosphate (R04420, EC 5.3.1.23). Catalysed by methylthioribose-1-phosphate isomerase: MDS_1953.
- 1,2-Dihydroxy-5-(methylthio)pent-1-en-3-one <=> 4-Methylthio-2-oxobutanoic acid. 1,2-Dihydroxy-5-(methylthio)pent-1-en-3-one + Oxygen <=> 4-Methylthio-2-oxobutanoic acid + Formate (R07364, EC 1.13.11.54). Catalysed by 1,2-dihydroxy-3-keto-5-methylthiopentene dioxygenase: MDS_1943.
- 4-Methylthio-2-oxobutanoic acid <=> L-Methionine. 4-Methylthio-2-oxobutanoic acid + L-Glutamate <=> L-Methionine + 2-Oxoglutarate (R07396, EC 2.6.1.57). Catalysed by aromatic-amino-acid transaminase: MDS_1980.
- trans-Anhydromevalonate 5-phosphate <=> Isopentenyl phosphate. trans-Anhydromevalonate 5-phosphate <=> Isopentenyl phosphate + CO2 (R12895, EC 4.1.1.126). Catalysed by flavin prenyltransferase: MDS_4129.
- Phosphoenolpyruvate <=> Pyruvate. ATP + Pyruvate <=> ADP + Phosphoenolpyruvate (R00200, EC 2.7.1.40). Catalysed by pyruvate kinase: MDS_1903, MDS_3552.
- 1,4-Dihydroxy-2-naphthoyl-CoA <=> 1,4-Dihydroxy-2-naphthoate. 1,4-Dihydroxy-2-naphthoyl-CoA + H2O <=> 1,4-Dihydroxy-2-naphthoate + CoA (R07262, EC 3.1.2.28). Catalysed by 1,4-dihydroxy-2-naphthoyl-CoA hydrolase: MDS_2303.
- L-2-Aminoadipate <=> 2-Oxoadipate. L-2-Aminoadipate + 2-Oxoglutarate <=> 2-Oxoadipate + L-Glutamate (R01939, EC 2.6.1.39). Catalysed by 2-aminoadipate transaminase: MDS_2045.
- 2-Phosphoglycolate <=> Glycolate. 2-Phosphoglycolate + H2O <=> Glycolate + Orthophosphate (R01334, EC 3.1.3.18). Catalysed by phosphoglycolate phosphatase: MDS_1675, MDS_4332, MDS_4805.
- Glycolate + Oxygen <=> Glyoxylate + Hydrogen peroxide (R00475, EC 1.1.3.15). Catalysed by glycolate dehydrogenase FAD-linked subunit: MDS_0217; glycolate dehydrogenase FAD-binding subunit: MDS_0216; glycolate dehydrogenase iron-sulfur subunit: MDS_0215.
- Glyoxylate + L-Glutamate <=> 2-Oxoglutarate + Glycine. Glycine + 2-Oxoglutarate <=> Glyoxylate + L-Glutamate (R00372, EC 2.6.1.-). Catalysed by 2-aminoadipate transaminase: MDS_2045.
- Glyoxylate <=> Glycine. L-Alanine + Glyoxylate <=> Pyruvate + Glycine (R00369, EC 2.6.1.-). Catalysed by 2-aminoadipate transaminase: MDS_2045.
- Uridine <=> alpha-D-Ribose 1-phosphate. Uridine + Orthophosphate <=> Uracil + alpha-D-Ribose 1-phosphate (R01876, EC 2.4.2.2). Catalysed by purine/pyrimidine-nucleoside phosphorylase: MDS_2250.
- D-Ribulose 1-phosphate <=> Glycerone phosphate. D-Ribulose 1-phosphate <=> Glycerone phosphate + Glycolaldehyde (R12696, EC 4.1.2.17). Catalysed by L-fuculose-phosphate aldolase: MDS_4180.
- Demethylmenaquinol <=> Menaquinol. Demethylmenaquinol + S-Adenosyl-L-methionine <=> Menaquinol + S-Adenosyl-L-homocysteine (R09736, EC 2.1.1.163). Catalysed by demethylmenaquinone methyltransferase / 2-methoxy-6-polyprenyl-1,4-benzoquinol methylase: MDS_0561.
- UDP-glucose <=> UDP-glucuronate. UDP-glucose + H2O + 2 NAD+ <=> UDP-glucuronate + 2 NADH + 2 H+ (R00286, EC 1.1.1.22). Catalysed by UDPglucose 6-dehydrogenase: MDS_2417.
- D-Xylulose <=> D-Xylulose 5-phosphate. ATP + D-Xylulose <=> ADP + D-Xylulose 5-phosphate (R01639, EC 2.7.1.17). Catalysed by xylulokinase: MDS_4181.
- 3,4-Dihydroxy-L-phenylalanine <=> 4,5-seco-Dopa. 3,4-Dihydroxy-L-phenylalanine + Oxygen <=> 4,5-seco-Dopa (R08836, EC 1.13.11.-). Catalysed by 4,5-DOPA dioxygenase extradiol: MDS_2235.
- Coproporphyrin III <=> Fe-coproporphyrin III. Fe-coproporphyrin III + 2 H+ <=> Coproporphyrin III + Fe2+ (R11329, EC 4.99.1.9). Catalysed by protoporphyrin/coproporphyrin ferrochelatase: MDS_1142.
- Oxaloacetate <=> L-Aspartate. L-Aspartate + 2-Oxoglutarate <=> Oxaloacetate + L-Glutamate (R00355, EC 2.6.1.1). Catalysed by aspartate aminotransferase: MDS_3413.
- Pyruvate <=> L-Alanine. L-Alanine + 2-Oxoglutarate <=> Pyruvate + L-Glutamate (R00258, EC 2.6.1.2). Catalysed by alanine-synthesizing transaminase: MDS_2241.
- Glycine <=> 5-Aminolevulinate. Succinyl-CoA + Glycine <=> 5-Aminolevulinate + CoA + CO2 (R00830, EC 2.3.1.37). Catalysed by 5-aminolevulinate synthase: MDS_2891.
- N-Acetyl-L-citrulline <=> L-Citrulline. N-Acetyl-L-citrulline + H2O <=> Acetate + L-Citrulline (R09107, EC 3.5.1.16). Catalysed by acetylornithine deacetylase: MDS_0412.
- Anthraniloyl-CoA <=> 2-Methylquinolin-4-ol. Anthraniloyl-CoA + 2 Malonyl-CoA <=> 2-Methylquinolin-4-ol + 3 CO2 + 3 CoA (R12049, EC 2.3.1.-). Catalysed by acyl carrier protein: MDS_0602, MDS_0626, MDS_0627, MDS_1683.
- Indoleglycerol phosphate <=> Indole. Indoleglycerol phosphate <=> Indole + D-Glyceraldehyde 3-phosphate (R02340, EC 4.2.1.20). Catalysed by tryptophan synthase alpha chain: MDS_0092; tryptophan synthase beta chain: MDS_0093.
- Acetate <=> Acetyl-CoA. ATP + Acetate + CoA <=> AMP + Diphosphate + Acetyl-CoA (R00235, EC 6.2.1.1). Catalysed by acetyl-CoA synthetase: MDS_2685, MDS_3395, MDS_3901.
- L-Gulonate <=> L-Gulono-1,4-lactone. L-Gulono-1,4-lactone + H2O <=> L-Gulonate (R02933, EC 3.1.1.17). Catalysed by gluconolactonase: MDS_3449.
- 5,10-Methylenetetrahydrofolate <=> 5-Methyltetrahydrofolate. 5-Methyltetrahydrofolate + NAD+ <=> 5,10-Methylenetetrahydrofolate + NADH + H+ (R07168, EC 1.5.1.54). Catalysed by methylenetetrahydrofolate reductase (NADH): MDS_0096, MDS_0480.
- L-4-Hydroxyphenylglycine + L-Arginine + L-Serine <=> Nocardicin G. 5 ATP + 3 L-4-Hydroxyphenylglycine + L-Arginine + L-Serine + H2O <=> 5 AMP + 5 Diphosphate + Nocardicin G + L-4-Hydroxyphenylglycyl-L-arginine (R10880). Catalysed by MbtH protein: MDS_1797.
- Thiamin monophosphate <=> Thiamine. Thiamin monophosphate + H2O <=> Thiamine + Orthophosphate (R02135, EC 3.1.3.100). Catalysed by ribosome biogenesis GTPase / thiamine phosphate phosphatase: MDS_0699.
- UDP-N-acetyl-alpha-D-glucosamine <=> UDP-2-acetamido-2,6-dideoxy-beta-L-arabino-hexos-4-ulose. UDP-N-acetyl-alpha-D-glucosamine <=> UDP-2-acetamido-2,6-dideoxy-beta-L-arabino-hexos-4-ulose + H2O (R09697, EC 4.2.1.115). Catalysed by UDP-N-acetylglucosamine 4,6-dehydratase: MDS_1966.
- UDP-N-acetyl-alpha-D-glucosamine <=> UDP-2-acetamido-4-dehydro-2,6-dideoxyglucose. UDP-N-acetyl-alpha-D-glucosamine <=> UDP-2-acetamido-4-dehydro-2,6-dideoxyglucose + H2O (R10266, EC 4.2.1.135). Catalysed by UDP-N-acetylglucosamine 4,6-dehydratase: MDS_1979.
- L-Threonine <=> 2-Oxobutanoate. L-Threonine <=> 2-Oxobutanoate + Ammonia (R00996, EC 4.3.1.19). Catalysed by threonine dehydratase: MDS_0054, MDS_1565, MDS_4066, MDS_4553.
- 7,8-Dihydroneopterin 3'-triphosphate <=> 6-Pyruvoyltetrahydropterin. 7,8-Dihydroneopterin 3'-triphosphate <=> 6-Pyruvoyltetrahydropterin + Triphosphate (R04286, EC 4.2.3.12). Catalysed by 6-pyruvoyltetrahydropterin/6-carboxytetrahydropterin synthase: MDS_2769.
- Ammonia <=> L-Glutamine. ATP + L-Glutamate + Ammonia <=> ADP + Orthophosphate + L-Glutamine (R00253, EC 6.3.1.2). Catalysed by glutamine synthetase: MDS_0400, MDS_0402, MDS_0762, MDS_2072, MDS_4465, MDS_4695, MDS_4858.
- UDP-2,4-bis(acetamido)-2,4,6-trideoxy-beta-L-altropyranose <=> 2,4-Bis(acetamido)-2,4,6-trideoxy-beta-L-altropyranose. UDP-2,4-bis(acetamido)-2,4,6-trideoxy-beta-L-altropyranose + H2O <=> 2,4-Bis(acetamido)-2,4,6-trideoxy-beta-L-altropyranose + UDP (R09834, EC 3.6.1.57). Catalysed by UDP-2,4-diacetamido-2,4,6-trideoxy-beta-L-altropyranose hydrolase: MDS_1969.
- Propanoyl-CoA <=> Propenoyl-CoA. Electron-transferring flavoprotein + Propanoyl-CoA <=> Reduced electron-transferring flavoprotein + Propenoyl-CoA (R04432, EC 1.3.8.1). Catalysed by butyryl-CoA dehydrogenase: MDS_2682.
- 3-Oxopropanoate <=> Acetyl-CoA. 3-Oxopropanoate + CoA + NAD+ <=> Acetyl-CoA + CO2 + NADH + H+ (R00705, EC 1.2.1.18, 1.2.1.27). Catalysed by malonate-semialdehyde dehydrogenase (acetylating) / methylmalonate-semialdehyde dehydrogenase: MDS_1433, MDS_4000.
- 3-Oxopropanoate <=> Acetyl-CoA. 3-Oxopropanoate + CoA + NADP+ <=> Acetyl-CoA + CO2 + NADPH + H+ (R00706, EC 1.2.1.18). Catalysed by malonate-semialdehyde dehydrogenase (acetylating) / methylmalonate-semialdehyde dehydrogenase: MDS_1433, MDS_4000.
- 5-Carboxymethyl-2-hydroxymuconate <=> 5-Carboxy-2-oxohept-3-enedioate (R04379, EC 5.3.3.10). Catalysed by 5-carboxymethyl-2-hydroxymuconate isomerase: MDS_1370.
- Uracil <=> (Z)-3-Ureidoacrylate peracid. Uracil + Reduced FMN + Oxygen <=> (Z)-3-Ureidoacrylate peracid + FMN (R09936, EC 1.14.99.46). Catalysed by flavin reductase: MDS_4192.
- 8-Amino-7-(carboxyamino)nonanoate <=> Dethiobiotin. 8-Amino-7-(carboxyamino)nonanoate + ATP <=> Dethiobiotin + ADP + Orthophosphate (R12934, EC 6.3.3.3). Catalysed by dethiobiotin synthetase: MDS_4403.
- CDP-4-dehydro-6-deoxy-D-glucose <=> CDP-4-dehydro-3,6-dideoxy-D-glucose. CDP-4-dehydro-3,6-dideoxy-D-glucose + NAD+ + H2O <=> CDP-4-dehydro-6-deoxy-D-glucose + NADH + H+ (R03391, EC 1.17.1.1). Catalysed by CDP-4-dehydro-6-deoxyglucose reductase, E3: MDS_0371.
- CDP-4-dehydro-6-deoxy-D-glucose <=> CDP-4-dehydro-3,6-dideoxy-D-glucose. CDP-4-dehydro-3,6-dideoxy-D-glucose + NADP+ + H2O <=> CDP-4-dehydro-6-deoxy-D-glucose + NADPH + H+ (R03392, EC 1.17.1.1). Catalysed by CDP-4-dehydro-6-deoxyglucose reductase, E3: MDS_0371.
- L-Histidine <=> Hercynine. L-Histidine + 3 S-Adenosyl-L-methionine + H+ <=> Hercynine + 3 S-Adenosyl-L-homocysteine (R01169, EC 2.1.1.44). Catalysed by L-histidine Nalpha-methyltransferase: MDS_4369.
- UDP-N-acetyl-alpha-D-glucosamine <=> UDP-N-acetyl-2-amino-2-deoxy-D-glucuronate. UDP-N-acetyl-alpha-D-glucosamine + 2 NAD+ + H2O <=> UDP-N-acetyl-2-amino-2-deoxy-D-glucuronate + 2 NADH + 2 H+ (R00421, EC 1.1.1.136). Catalysed by UDP-N-acetyl-D-glucosamine dehydrogenase: MDS_1965.
- UDP-2-acetamido-3-amino-2,3-dideoxy-alpha-D-glucuronate <=> UDP-2,3-diacetamido-2,3-dideoxy-alpha-D-glucuronate. Acetyl-CoA + UDP-2-acetamido-3-amino-2,3-dideoxy-alpha-D-glucuronate <=> CoA + UDP-2,3-diacetamido-2,3-dideoxy-alpha-D-glucuronate (R10100, EC 2.3.1.201). Catalysed by UDP-2-acetamido-3-amino-2,3-dideoxy-glucuronate N-acetyltransferase: MDS_1835.
- 1D-myo-Inositol 3-phosphate <=> myo-Inositol. 1D-myo-Inositol 3-phosphate + H2O <=> myo-Inositol + Orthophosphate (R01187, EC 3.1.3.25). Catalysed by myo-inositol-1(or 4)-monophosphatase: MDS_3780.
- L-Arginine <=> Agmatine. L-Arginine <=> Agmatine + CO2 (R00566, EC 4.1.1.19). Catalysed by arginine decarboxylase: MDS_2221; arginine decarboxylase: MDS_0810.
- gamma-L-Glutamylputrescine <=> gamma-Glutamyl-gamma-aminobutyraldehyde. gamma-L-Glutamylputrescine + H2O + Oxygen <=> gamma-Glutamyl-gamma-aminobutyraldehyde + Ammonia + Hydrogen peroxide (R07415, EC 1.4.3.-). Catalysed by gamma-glutamylputrescine oxidase: MDS_0294, MDS_2070, MDS_2926, MDS_4694.
- (S)-Malate <=> Pyruvate + CO2. (S)-Malate + NADP+ <=> Pyruvate + CO2 + NADPH + H+ (R00216, EC 1.1.1.40). Catalysed by malate dehydrogenase (oxaloacetate-decarboxylating)(NADP+): MDS_0578.
- sn-Glycerol 3-phosphate <=> 1-Acyl-sn-glycerol 3-phosphate. sn-Glycerol 3-phosphate + Acyl-CoA <=> 1-Acyl-sn-glycerol 3-phosphate + CoA (R00851, EC 2.3.1.15). Catalysed by glycerol-3-phosphate O-acyltransferase: MDS_3360.
- 1-Acyl-sn-glycerol 3-phosphate <=> Phosphatidate. Phosphatidate + CoA <=> 1-Acyl-sn-glycerol 3-phosphate + Acyl-CoA (R02241, EC 2.3.1.51). Catalysed by 1-acyl-sn-glycerol-3-phosphate acyltransferase: MDS_0039, MDS_2122, MDS_3092.
- 2,5-Dioxopentanoate <=> 2-Oxoglutarate. 2,5-Dioxopentanoate + NADP+ + H2O <=> 2-Oxoglutarate + NADPH + H+ (R00264, EC 1.2.1.26). Catalysed by 2,5-dioxopentanoate dehydrogenase: MDS_0274.
- (S)-1-Pyrroline-5-carboxylate <=> L-Proline. L-Proline + NAD+ <=> (S)-1-Pyrroline-5-carboxylate + NADH + H+ (R01248, EC 1.5.1.2). Catalysed by pyrroline-5-carboxylate reductase: MDS_4477.
- N6-Hydroxy-L-lysine <=> N6-Acetyl-N6-hydroxy-L-lysine. Acetyl-CoA + N6-Hydroxy-L-lysine <=> CoA + N6-Acetyl-N6-hydroxy-L-lysine (R03168, EC 2.3.1.102). Catalysed by acetyl CoA:N6-hydroxylysine acetyl transferase: MDS_1799.
- Prephenate <=> 3-(4-Hydroxyphenyl)pyruvate. Prephenate + NAD+ <=> 3-(4-Hydroxyphenyl)pyruvate + CO2 + NADH + H+ (R01728, EC 1.3.1.12). Catalysed by cyclohexadieny/prephenate dehydrogenase / 3-phosphoshikimate 1-carboxyvinyltransferase: MDS_1958.
- 4-Aminobutanoate <=> Succinate semialdehyde. 4-Aminobutanoate + 2-Oxoglutarate <=> Succinate semialdehyde + L-Glutamate (R01648, EC 2.6.1.19). Catalysed by 5-aminovalerate/4-aminobutyrate aminotransferase: MDS_0286.
- Succinate semialdehyde <=> Succinate. Succinate semialdehyde + NAD+ + H2O <=> Succinate + NADH + H+ (R00713, EC 1.2.1.16). Catalysed by succinate-semialdehyde dehydrogenase / glutarate-semialdehyde dehydrogenase: MDS_0285, MDS_4334.
- Succinate semialdehyde <=> Succinate. Succinate semialdehyde + NADP+ + H2O <=> Succinate + NADPH + H+ (R00714, EC 1.2.1.16, 1.2.1.79). Catalysed by succinate-semialdehyde dehydrogenase / glutarate-semialdehyde dehydrogenase: MDS_0285, MDS_4334.
- L-Arogenate <=> L-Phenylalanine. L-Arogenate <=> L-Phenylalanine + H2O + CO2 (R00691, EC 4.2.1.51). Catalysed by chorismate mutase / prephenate dehydratase: MDS_1956.
- L-Ornithine <=> Putrescine. L-Ornithine <=> Putrescine + CO2 (R00670, EC 4.1.1.17). Catalysed by ornithine decarboxylase: MDS_0909.
- D-Arginine <=> 5-Guanidino-2-oxopentanoate. D-Arginine + Acceptor + H2O <=> 5-Guanidino-2-oxopentanoate + Ammonia + Reduced acceptor (R11018, EC 1.4.99.6). Catalysed by D-arginine dehydrogenase: MDS_3832.
- Hexadecanoic acid <=> Palmitoyl-CoA. ATP + Hexadecanoic acid + CoA <=> AMP + Palmitoyl-CoA + Diphosphate (R01280, EC 6.2.1.3). Catalysed by long-chain-fatty-acid---CoA ligase: MDS_1553, MDS_1554, MDS_2302, MDS_3249, MDS_3567, MDS_3608.
- Ubiquinone + NADH + H+ => Ubiquinol + NAD+. Ubiquinone + NADH + H+ + 4 H+ <=> Ubiquinol + NAD+ + 4 H+ (R11945, EC 7.1.1.2). Catalysed by NADH-quinone oxidoreductase subunit A: MDS_2357; NADH-quinone oxidoreductase subunit B: MDS_2356; NADH-quinone oxidoreductase subunit E: MDS_2354; NADH-quinone oxidoreductase subunit F: MDS_2353; NADH-quinone oxidoreductase subunit G: MDS_2352; NADH-quinone oxidoreductase subunit H: MDS_2351; NADH-quinone oxidoreductase subunit I: MDS_2350; NADH-quinone oxidoreductase subunit J: MDS_2349; NADH-quinone oxidoreductase subunit K: MDS_2348; NADH-quinone oxidoreductase subunit L: MDS_2347; NADH-quinone oxidoreductase subunit M: MDS_2346; NADH-quinone oxidoreductase subunit N: MDS_2345; NADH-quinone oxidoreductase subunit C/D: MDS_2355.
- D-Ribose 5-phosphate <=> 5-Phospho-alpha-D-ribose 1-diphosphate. ATP + D-Ribose 5-phosphate <=> AMP + 5-Phospho-alpha-D-ribose 1-diphosphate (R01049, EC 2.7.6.1). Catalysed by ribose-phosphate pyrophosphokinase: MDS_1114.
- Thiosulfate <=> Sulfate. Thiosulfate + 5 H2O + 8 Ferricytochrome c <=> 2 Sulfate + 8 Ferrocytochrome c + 10 H+ (R10151). Catalysed by sulfur-oxidizing protein SoxY: MDS_2941.
- 2-Oxoadipate <=> Glutaryl-CoA. 2-Oxoadipate + CoA + NAD+ <=> Glutaryl-CoA + CO2 + NADH + H+ (R01933, EC 1.2.1.-). Catalysed by dihydrolipoyl dehydrogenase: MDS_1155, MDS_2262; 2-oxoglutarate dehydrogenase E2 component (dihydrolipoamide succinyltransferase): MDS_2261.
- 3-Dehydroshikimate <=> 3,4-Dihydroxybenzoate. 3-Dehydroshikimate <=> 3,4-Dihydroxybenzoate + H2O (R01627, EC 4.2.1.118). Catalysed by 3-dehydroshikimate dehydratase: MDS_4145.
- Malonyl-[acyl-carrier protein] + Hexadecanoyl-[acp] <=> 3-Oxostearoyl-[acp]. Hexadecanoyl-[acp] + Malonyl-[acyl-carrier protein] <=> 3-Oxostearoyl-[acp] + Acyl-carrier protein + CO2 (R07762, EC 2.3.1.179, 2.3.1.41). Catalysed by 3-oxoacyl-[acyl-carrier-protein] synthase I: MDS_0601, MDS_0613, MDS_2296; 3-oxoacyl-[acyl-carrier-protein] synthase II: MDS_0610, MDS_1684.
- 3-Oxostearoyl-[acp] <=> (3R)-3-Hydroxyoctadecanoyl-[acyl-carrier protein]. 3-Oxostearoyl-[acp] + NADPH + H+ <=> (3R)-3-Hydroxyoctadecanoyl-[acyl-carrier protein] + NADP+ (R07763, EC 1.1.1.100). Catalysed by 3-oxoacyl-[acyl-carrier protein] reductase: MDS_0611, MDS_0848, MDS_1682, MDS_2136, MDS_3506, MDS_3986, MDS_4194.
- (3R)-3-Hydroxyoctadecanoyl-[acyl-carrier protein] <=> (2E)-Octadecenoyl-[acp]. (3R)-3-Hydroxyoctadecanoyl-[acyl-carrier protein] <=> (2E)-Octadecenoyl-[acp] + H2O (R07764, EC 2.3.1.-, 4.2.1.-). Catalysed by 3-hydroxyacyl-[acyl-carrier-protein] dehydratase: MDS_3319.
- (2E)-Octadecenoyl-[acp] <=> Octadecanoyl-[acyl-carrier protein]. (2E)-Octadecenoyl-[acp] + NADH + H+ <=> Octadecanoyl-[acyl-carrier protein] + NAD+ (R07765, EC 1.3.1.9). Catalysed by enoyl-[acyl-carrier protein] reductase I: MDS_2209.
- Retinol <=> Retinal. Retinol + NAD+ <=> Retinal + NADH + H+ (R02124, EC 1.1.1.1). Catalysed by S-(hydroxymethyl)glutathione dehydrogenase / alcohol dehydrogenase: MDS_2843, MDS_3305; alcohol dehydrogenase, propanol-preferring: MDS_0117.
- CoA <=> Acyl-carrier protein. CoA + Apo-[acyl-carrier protein] <=> Adenosine 3',5'-bisphosphate + Acyl-carrier protein (R01625, EC 2.7.8.7). Catalysed by enterobactin synthetase component D / holo-[acyl-carrier protein] synthase: MDS_3427.
- Acyl-carrier protein <=> Pantetheine 4'-phosphate. Acyl-carrier protein + H2O <=> Pantetheine 4'-phosphate + Apo-[acyl-carrier protein] (R01623, EC 3.1.4.14). Catalysed by acyl carrier protein phosphodiesterase: MDS_1174.
- Pantetheine 4'-phosphate <=> Dephospho-CoA. Dephospho-CoA + H2O <=> Pantetheine 4'-phosphate + AMP (R03036, EC 3.6.1.9). Catalysed by nucleoside triphosphate diphosphatase: MDS_3125.
- Acetoacetyl-CoA <=> Acetoacetate. Succinyl-CoA + Acetoacetate <=> Succinate + Acetoacetyl-CoA (R00410, EC 2.8.3.5). Catalysed by 3-oxoacid CoA-transferase subunit A: MDS_1192; 3-oxoacid CoA-transferase subunit B: MDS_1191.
- Acetoacetyl-CoA <=> Acetoacetate. ATP + Acetoacetate + CoA <=> AMP + Diphosphate + Acetoacetyl-CoA (R01357, EC 6.2.1.16). Catalysed by acetoacetyl-CoA synthetase: MDS_2693.
- Acetoacetyl-CoA <=> (S)-3-Hydroxybutanoyl-CoA. (S)-3-Hydroxybutanoyl-CoA + NADP+ <=> Acetoacetyl-CoA + NADPH + H+ (R01976, EC 1.1.1.157). Catalysed by 3-hydroxybutyryl-CoA dehydrogenase: MDS_2863.
- (S)-3-Hydroxybutanoyl-CoA <=> (R)-3-Hydroxybutanoyl-CoA (R03276, EC 5.1.2.3). Catalysed by 3-hydroxyacyl-CoA dehydrogenase / enoyl-CoA hydratase / 3-hydroxybutyryl-CoA epimerase: MDS_2116; 3-hydroxyacyl-CoA dehydrogenase / enoyl-CoA hydratase / 3-hydroxybutyryl-CoA epimerase / enoyl-CoA isomerase: MDS_1633.
- (R)-3-Hydroxybutanoyl-CoA <=> Poly-beta-hydroxybutyrate. n (R)-3-Hydroxybutanoyl-CoA <=> Poly-beta-hydroxybutyrate + n CoA (R04254, EC 2.3.1.304). Catalysed by poly[(R)-3-hydroxyalkanoate] polymerase subunit PhaC: MDS_0566, MDS_0568.
- 3-Oxopropanoate <=> beta-Alanine. L-Alanine + 3-Oxopropanoate <=> Pyruvate + beta-Alanine (R00907, EC 2.6.1.18). Catalysed by beta-alanine--pyruvate transaminase: MDS_4001.
- Propanoyl-CoA <=> Propanoyl phosphate. Propanoyl-CoA + Orthophosphate <=> Propanoyl phosphate + CoA (R00921, EC 2.3.1.8). Catalysed by phosphate acetyltransferase: MDS_3947.
- Propanoyl-CoA <=> 2-Methylacetoacetyl-CoA. Propanoyl-CoA + Acetyl-CoA <=> CoA + 2-Methylacetoacetyl-CoA (R00927, EC 2.3.1.16). Catalysed by acetyl-CoA acyltransferase: MDS_1634, MDS_3526.
- Fumarate <=> L-Aspartate. L-Aspartate <=> Fumarate + Ammonia (R00490, EC 4.3.1.1). Catalysed by aspartate ammonia-lyase: MDS_0129.
- L-Glutamate <=> L-Glutamine. L-Glutamine + H2O <=> L-Glutamate + Ammonia (R00256, EC 3.5.1.2, 6.3.5.5). Catalysed by glutaminase: MDS_0155; carbamoyl-phosphate synthase large subunit: MDS_3925; carbamoyl-phosphate synthase small subunit: MDS_3926.
- 2-Oxoglutaramate <=> 2-Oxoglutarate. 2-Oxoglutaramate + H2O <=> 2-Oxoglutarate + Ammonia (R00269, EC 3.5.1.3). Catalysed by omega-amidase: MDS_3759.
- L-Glutamate <=> D-Glutamate (R00260, EC 5.1.1.3). Catalysed by glutamate racemase: MDS_1122.
- 2-Oxoglutarate <=> L-Glutamate. 2 L-Glutamate + NADP+ <=> L-Glutamine + 2-Oxoglutarate + NADPH + H+ (R00114, EC 1.4.1.13). Catalysed by glutamate synthase (NADPH) large chain: MDS_0587; glutamate synthase (NADPH) small chain: MDS_0589.
- L-Glutamate <=> (S)-1-Pyrroline-5-carboxylate. (S)-1-Pyrroline-5-carboxylate + NAD+ + 2 H2O <=> L-Glutamate + NADH + H+ (R00707, EC 1.2.1.88). Catalysed by RHH-type transcriptional regulator, proline utilization regulon repressor / proline dehydrogenase / delta 1-pyrroline-5-carboxylate dehydrogenase: MDS_1162.
